One subsystem of 211880.31 (emmamglass/PATHGENN), a genome-scale metabolic model of Leptospira interrogans serovar Canicola: 9 reactions and 17 genes.
The model file names no subsystems; reactions are grouped by the subsystem or pathway that their identifiers have in BiGG, VMH, KEGG or MetaCyc, so a group may be only a fragment of its pathway.
Identifiers like rxy:Rxyl_0854 are KEGG genes, often of other species, which seem to stand in for this genome's matching genes.

1. Phosphatidylglycerol:Membrane-Derived-Oligosaccharide-D-Glucose Glycerophosphotransferase, EC 2.7.8.20
   Phosphatidylglycerol + Diglucosyl-diacylglycerol <=> Glycerophosphoglycoglycerolipid + 1,2-Diacyl-sn-glycerol  (cytosol)
   Genes: rxy:Rxyl_0854 or pom:MED152_04280 or gpb:HDN1F_24370

2. Diacylglycerol Acylhydrolase, EC 3.1.1.3, 3.1.1.79
   H2O + 1,2-Diacyl-sn-glycerol <=> Carboxylic acid + Glyceride + H+  (cytosol)
   Genes: lis:LIL_13096 or scu:SCE1572_50720 or acry:AC20117_02015 or fia:NA23_08610

3. Monoacylglycerol Acylhydrolase, EC 3.1.1.23, 3.1.1.79
   H2O + Glyceride <=> Glycerol + Carboxylic acid + H+  (cytosol)
   Genes: lic:LIC_12716 or dfd:Desfe_0908 or lst:LSS_18828

4. ATP:glycerol 3-phosphotransferase, EC 2.7.1.30
   ATP + Glycerol <=> ADP + H+ + Glycerol-3-phosphate  (cytosol)
   Genes: lil:LA_3565 or lil:LA_2119

5. UDPglucose:1,2-diacylglycerol 3-D-glucosyltransferase, EC 2.4.1.157, 2.4.1.336
   UDP-glucose + 1,2-Diacyl-sn-glycerol <=> Glcbeta1->3acyl2Gro + UDP  (cytosol)
   Genes: ocy:OSSY52_22400

6. Triacylglycerol acylhydrolase, EC 3.1.1.3
   Triglyceride + H2O <=> 1,2-Diacyl-sn-glycerol + Fatty acid + H+  (cytosol)
   Genes: lis:LIL_13096 or scu:SCE1572_50720 or acry:AC20117_02015 or fia:NA23_08610

7. Digalactosyl-diacylglycerol galactohydrolase, EC 3.2.1.22
   2,3-Di-O-acyl-1-O-(6-O-alpha-D-galactosyl-beta-D-galactosyl)-D- glycerol + H2O <=> MGDG + alpha-D-Galactose  (cytosol)
   Genes: lis:LIL_12491

8. D-Glyceraldehyde:Nad+ Oxidoreductase, EC 1.2.1.3
   H2O + NAD + D-Glyceraldehyde => NADH + 2 H+ + Glycerate  (cytosol)
   Genes: sld:T261_0279 or lil:LA_0869

9. propane-1,3-diol:NAD+ 1-oxidoreductase, EC 1.1.1.202
   1,3-Propanediol + NAD <=> 3-Hydroxypropanal + NADH + H+  (cytosol)
   Genes: bce:BC2176

Genes: rxy:Rxyl_0854, pom:MED152_04280, gpb:HDN1F_24370, lis:LIL_13096, scu:SCE1572_50720, acry:AC20117_02015, fia:NA23_08610, lic:LIC_12716, dfd:Desfe_0908, lst:LSS_18828, ocy:OSSY52_22400, lil:LA_3565, lil:LA_2119, lis:LIL_12491, sld:T261_0279, lil:LA_0869, bce:BC2176

Subsystem: Glycerolipid metabolism